# Pyrimidine metabolism - Pseudomonas sp. SXM-1
KEGG pathway pssx00240
Organism: Pseudomonas sp. SXM-1 (Prokaryotes > Bacteria > other Gammaproteobacteria > Pseudomonas)
Projected from a reference pathway through KEGG orthologs, so not all of it need apply to this organism.
Only part of this genome's gene assignments is listed here.
Class: Metabolism > Nucleotide metabolism

Pyrimidine degradation, uracil => beta-alanine, thymine => 3-aminoisobutanoate (module M00046, complete in this genome)
1) Uracil <=> 5,6-Dihydrouracil. 5,6-Dihydrouracil + NAD+ <=> Uracil + NADH + H+ (R00977, EC 1.3.1.1). Catalysed by dihydropyrimidine dehydrogenase (NAD+) subunit PreA: preA (DCC84_22920).
2) 5,6-Dihydrouracil <=> 3-Ureidopropionate. 5,6-Dihydrouracil + H2O <=> 3-Ureidopropionate (R02269, EC 3.5.2.2). Catalysed by dihydropyrimidinase: hydA (DCC84_22910).
3) 3-Ureidopropionate => beta-Alanine. Reaction R00905.
4) New starting compound: Thymine <=> (R)-5,6-Dihydrothymine. (R)-5,6-Dihydrothymine + NAD+ <=> Thymine + NADH + H+ (R11026, EC 1.3.1.1). Catalysed by dihydropyrimidine dehydrogenase (NAD+) subunit PreA: preA.
5) (R)-5,6-Dihydrothymine <=> (R)-3-Ureidoisobutyrate. (R)-5,6-Dihydrothymine + H2O <=> (R)-3-Ureidoisobutyrate (R03055, EC 3.5.2.2). Catalysed by dihydropyrimidinase: hydA.
6) (R)-3-Ureidoisobutyrate => (R)-3-Amino-2-methylpropanoate. Reaction R04666.

Pyrimidine ribonucleotide biosynthesis, UMP => UDP/UTP,CDP/CTP (module M00052, partly present)
1) UMP <=> UDP. ATP + UMP <=> ADP + UDP (R00158, EC 2.7.4.22). Catalysed by uridylate kinase: pyrH (DCC84_06250).
2) UDP <=> UTP. Reaction R00156.
3) UTP => CTP. ATP + UTP + Ammonia <=> ADP + Orthophosphate + CTP (R00571, EC 6.3.4.2). Catalysed by CTP synthase: DCC84_06330. Alternatively: ATP + UTP + L-Glutamine + H2O <=> ADP + Orthophosphate + CTP + L-Glutamate (R00573, EC 6.3.4.2). Catalysed by CTP synthase: DCC84_06330.
4) CTP <=> CDP. Reaction R00570.

Further reactions
L-Glutamine => Carbamoyl phosphate. 2 ATP + L-Glutamine + HCO3- + H2O <=> 2 ADP + Orthophosphate + L-Glutamate + Carbamoyl phosphate (R00575, EC 6.3.5.5). Catalysed by carbamoyl-phosphate synthase large subunit: carB (DCC84_04045).
Orotate + 5-Phospho-alpha-D-ribose 1-diphosphate <=> Orotidine 5'-phosphate. Orotidine 5'-phosphate + Diphosphate <=> Orotate + 5-Phospho-alpha-D-ribose 1-diphosphate (R01870, EC 2.4.2.10). Catalysed by orotate phosphoribosyltransferase: pyrE (DCC84_33055).
Orotidine 5'-phosphate => UMP. Orotidine 5'-phosphate <=> UMP + CO2 (R00965, EC 4.1.1.23). Catalysed by orotidine-5'-phosphate decarboxylase: pyrF (DCC84_24200).
Uracil => UMP. UMP + Diphosphate <=> Uracil + 5-Phospho-alpha-D-ribose 1-diphosphate (R00966, EC 2.4.2.9). Catalysed by uracil phosphoribosyltransferase: upp (DCC84_28715); pyrimidine operon attenuation protein / uracil phosphoribosyltransferase: pyrR (DCC84_31855).
UMP => Uridine. UMP + H2O <=> Uridine + Orthophosphate (R00963, EC 3.1.3.5). Catalysed by 5'/3'-nucleotidase: surE (DCC84_06380).
dUMP => Deoxyuridine. dUMP + H2O <=> Deoxyuridine + Orthophosphate (R02102, EC 3.1.3.5). Catalysed by 5'/3'-nucleotidase: surE.
dTMP => Thymidine. dTMP + H2O <=> Thymidine + Orthophosphate (R01569, EC 3.1.3.5). Catalysed by 5'/3'-nucleotidase: surE.
dTTP => dTMP. dTTP + H2O <=> dTMP + Diphosphate (R11323, EC 3.6.1.9). Catalysed by nucleoside triphosphate diphosphatase: mazG (DCC84_07995).
UTP => UMP. UTP + H2O <=> UMP + Diphosphate (R00662, EC 3.6.1.9, 3.6.1.-). Catalysed by nucleoside triphosphate diphosphatase: mazG; UTP pyrophosphatase: DCC84_31540.
CTP => CMP. CTP + H2O <=> CMP + Diphosphate (R00515, EC 3.6.1.9). Catalysed by nucleoside triphosphate diphosphatase: mazG.
Cytosine => Uracil. Cytosine + H2O <=> Uracil + Ammonia (R00974, EC 3.5.4.1). Catalysed by cytosine/creatinine deaminase: codA (DCC84_21735).
CMP => Cytidine. CMP + H2O <=> Cytidine + Orthophosphate (R00511, EC 3.1.3.5). Catalysed by 5'/3'-nucleotidase: surE.
dCMP => Deoxycytidine. dCMP + H2O <=> Deoxycytidine + Orthophosphate (R01664, EC 3.1.3.5). Catalysed by 5'/3'-nucleotidase: surE.
5-Methylcytosine => Thymine. 5-Methylcytosine + H2O <=> Thymine + Ammonia (R01411, EC 3.5.4.1). Catalysed by cytosine/creatinine deaminase: codA.
3'-UMP => Uridine. 3'-UMP + H2O <=> Uridine + Orthophosphate (R01877, EC 3.1.3.6). Catalysed by 5'/3'-nucleotidase: surE.
3'-CMP => Cytidine. 3'-CMP + H2O <=> Cytidine + Orthophosphate (R02370, EC 3.1.3.6). Catalysed by 5'/3'-nucleotidase: surE.

Modules complete in this genome
Pyrimidine degradation, uracil => beta-alanine, thymine => 3-aminoisobutanoate (M00046)
